Vitamin B6 metabolism in Lactobacillus crispatus
Subsystem of Lactobacillus crispatus strain ATCC 33820 (Tjmoutinho/Lactobacillus), a genome-scale metabolic model of Lactobacillus crispatus. It holds 6 reactions and 4 genes.
The model file names no subsystems; reactions are grouped by the subsystem or pathway that their identifiers have in BiGG, VMH, KEGG or MetaCyc, so a group may be only a fragment of its pathway.

1. D-erythrose 4-phosphate:NAD+ oxidoreductase (rxn01331_c), EC 1.2.1.72
   H2O + NAD + D-Erythrose4-phosphate -> NADH + 2 H+ + 4-Phosphoerythronate  (cytosol)
   Genes: 47770__SBML_DOT@SBML_DOT__peg_._1886

2. ATP:pyridoxal 5'-phosphotransferase (rxn00124_c), EC 2.7.1.35
   ATP + Pyridoxal <-> ADP + Pyridoxal phosphate + H+  (cytosol)
   Genes: 47770__SBML_DOT@SBML_DOT__peg_._1444 or 47770__SBML_DOT@SBML_DOT__peg_._1809

3. O-Phospho-4-hydroxy-L-threonine phospho-lyase (adding water) (rxn03446_c), EC 4.2.3.1
   H2O + 4-(Phosphonooxy)-threonine -> Phosphate + 4-Hydroxy-L-threonine  (cytosol)
   Genes: 47770__SBML_DOT@SBML_DOT__peg_._1811

4. ATP:pyridoxine 5'-phosphotransferase (rxn01396_c), EC 2.7.1.-, 2.7.1.35
   ATP + Pyridoxol <-> ADP + H+ + Pyridoxine phosphate  (cytosol)
   Genes: 47770__SBML_DOT@SBML_DOT__peg_._1444 or 47770__SBML_DOT@SBML_DOT__peg_._1809

5. ATP:pyridoxal 5'-phosphotransferase (rxn01807_c), EC 2.7.1.35
   ATP + PM <-> ADP + H+ + Pyridoxamine phosphate  (cytosol)
   Genes: 47770__SBML_DOT@SBML_DOT__peg_._1444 or 47770__SBML_DOT@SBML_DOT__peg_._1809

6. Pyridoxal 5-phosphate synthase (rxn05144_c)
   L-Glutamine + Glyceraldehyde3-phosphate + D-Ribulose5-phosphate -> 3 H2O + Phosphate + Pyridoxal phosphate + L-Glutamate + H+  (cytosol)

Genes: 47770__SBML_DOT@SBML_DOT__peg_._1886, 47770__SBML_DOT@SBML_DOT__peg_._1444, 47770__SBML_DOT@SBML_DOT__peg_._1809, 47770__SBML_DOT@SBML_DOT__peg_._1811